Model Exported from COBRA Toolbox (hongzhonglu/yeast_GEM_multi_omics_analysis): genome-scale metabolic model of Saccharomyces cerevisiae S288C
File BY4741_Unstressed_1784042189_BY23.xml in the GitHub repository hongzhonglu/yeast_GEM_multi_omics_analysis.

The model has 2342 reactions, 2153 metabolites and 677 genes. Metabolites by compartment: cytoplasm 2153.

Subsystems (reactions, genes):
- Exchange reaction: 273, 0
- Transport [c, e]: 191, 76
- SLIME reaction: 188, 0
- Glycerolipid metabolism: 166, 17
- Transport [c, m]: 103, 21
- Glycerophospholipid metabolism: 92, 18
- Transport [erm, lp]: 78, 0
- Transport [c, erm]: 72, 3
- Purine metabolism: 54, 32
- Transport [c, n]: 49, 0
- Transport [ce, erm]: 44, 0
- Transport [er, g]: 40, 0
- Transport [erm, vm]: 40, 0
- Transport [c, v]: 34, 8
- Transport [c, lp]: 34, 0
- Pyrimidine metabolism: 33, 22
- Transport [c, ce]: 33, 7
- Inositol phosphate metabolism: 32, 7
- Steroid biosynthesis: 31, 18
- Transport [erm, mm]: 30, 0
- Transport [c, p]: 28, 2
- Biosynthesis of unsaturated fatty acids: 27, 6
- Transport [c, er]: 27, 3
- Glycolysis / gluconeogenesis: 24, 41
- Transport [erm, gm]: 24, 0
- Arginine and proline metabolism: 22, 12
- Glycine, serine and threonine metabolism: 22, 19
- Fatty acid biosynthesis: 21, 9
- tRNA metabolism: 21, 23
- Fatty acid ester pathway: 21, 22
- Cysteine and methionine metabolism: 19, 20
- Phenylalanine, tyrosine and tryptophan biosynthesis: 18, 13
- Valine, leucine and isoleucine metabolism: 17, 10
- Tryptophan metabolism: 16, 13
- Citrate cycle (TCA cycle): 16, 20
- Terpenoid backbone biosynthesis: 14, 11
- Transport [c, mm]: 14, 0
- Pentose phosphate pathway: 13, 19
- Oxidative phosphorylation: 13, 56
- Transport [c, vm]: 13, 0
- Sulfur metabolism: 12, 11
- Porphyrin and chlorophyll metabolism: 12, 15
- Transport [c, g]: 12, 1
- Dipeptidases: 12, 3
- Histidine metabolism: 11, 8
- Riboflavin metabolism: 10, 12
- Pantothenate and coa biosynthesis: 10, 10
- Complex alcohol metabolism: 10, 12
- Thiamine metabolism: 10, 6
- Pyruvate metabolism: 9, 13
- Folate biosynthesis: 9, 7
- Arginine biosynthesis: 9, 7
- Tyrosine metabolism: 9, 7
- Alternate carbon metabolism: 9, 2
- Glutathione metabolism: 9, 15
- Growth: 9, 0
- Starch and sucrose metabolism: 8, 20
- Alanine, aspartate and glutamate metabolism: 8, 9
- N-glycan biosynthesis: 8, 18
- Transport [erm, n]: 8, 0
- Transport [vm, gm]: 8, 0
- Transport [vm, ce]: 8, 0
- Lysine metabolism: 7, 10
- Nicotinate and nicotinamide metabolism: 7, 8
- Fatty acid degradation: 6, 4
- Glyoxylate and dicarboxylate metabolism: 6, 2
- Sphingolipid metabolism: 6, 5
- Fructose and mannose metabolism: 6, 4
- Sphingoglycolipid metabolism: 6, 6
- Vitamin b6 metabolism: 6, 2
- Transport [c, gm]: 6, 0
- One carbon pool by folate: 5, 4
- Galactose metabolism: 5, 2
- Transport [m, mm]: 5, 3
- Transport [p, m]: 5, 0
- Ubiquinone and other terpenoid-quinone biosynthesis: 4, 1
- Phosphatidylinositol signaling system: 4, 1
- Beta-alanine metabolism: 4, 3
- Amino sugar and nucleotide sugar metabolism: 4, 7
- Transport [erm, er]: 4, 0
- Phenylalanine metabolism: 3, 5
- Cellular response to anaerobic conditions: 3, 2
- Nitrogen metabolism: 3, 0
- Pentose and glucuronate interconversions: 3, 0
- Butanoate metabolism: 2, 3
- C5-branched dibasic acid metabolism: 2, 0
- Ascorbate and aldarate metabolism: 2, 1
- Lipoic acid metabolism: 2, 1
- Taurine and hypotaurine metabolism: 2, 0
- Biotin metabolism: 1, 0
- Transport [e, ce]: 1, 2
- Propanoate metabolism: 1, 0
- Transport [m, v]: 1, 2
- Superoxide metabolism: 1, 1
- Insect hormone biosynthesis: 1, 1
- Glycosylphosphatidylinositol (gpi)-anchor biosynthesis: 1, 1

Biomass reaction biomass pseudoreaction: 55.3 ATP + 55.3 H2O + lipid + protein + carbohydrate + RNA + DNA + cofactor + ion => 55.3 ADP + biomass + 55.3 H+ + 55.3 phosphate